Cardiolipin Biosynthesis CL(16:0/20:0/20:4(8Z,11Z,14Z,17Z)/22:1(13Z)) (SMP0098640, PW099663)

Organism: Drosophila melanogaster
Category: Metabolite Pathway / Metabolic

Summary
Cardiolipin (CL) is an important component of the inner mitochondrial membrane where it constitutes about 20% of the total lipid composition. It is essential for the optimal function of numerous enzymes that are involved in mitochondrial energy metabolism (Wikipedia). Cardiolipin biosynthesis occurs mainly in the mitochondria, but there also exists an alternative synthesis route for CDP-diacylglycerol that takes place in the endoplasmic reticulum. This second route may supplement this pathway. All membrane-localized enzymes are coloured dark green in the image. First, dihydroxyacetone phosphate (or glycerone phosphate) from glycolysis is used by the cytosolic enzyme glycerol-3-phosphate dehydrogenase [NAD(+)] to synthesize sn-glycerol 3-phosphate. Second, the mitochondrial outer membrane enzyme glycerol-3-phosphate acyltransferase esterifies an acyl-group to the sn-1 position of sn-glycerol 3-phosphate to form 1-acyl-sn-glycerol 3-phosphate (lysophosphatidic acid or LPA). Third, the enzyme 1-acyl-sn-glycerol-3-phosphate acyltransferase converts LPA into phosphatidic acid (PA or 1,2-diacyl-sn-glycerol 3-phosphate) by esterifying an acyl-group to the sn-2 position of the glycerol backbone. PA is then transferred to the inner mitochondrial membrane to continue cardiolipin synthesis. Fourth, magnesium-dependent phosphatidate cytidylyltransferase catalyzes the conversion of PA into CDP-diacylglycerol. Fifth, CDP-diacylglycerol--glycerol-3-phosphate 3-phosphatidyltransferase synthesizes phosphatidylglycerophosphate (PGP). Sixth, phosphatidylglycerophosphatase and protein-tyrosine phosphatase dephosphorylates PGP to form phosphatidylglycerol (PG). Last, cardiolipin synthase catalyzes the synthesis of cardiolipin by transferring a phosphatidyl group from a second CDP-diacylglycerol to PG. It requires a divalent metal cation cofactor.

Steps
1. NADH + Dihydroxyacetone phosphate + Hydrogen Ion => NAD + Glycerol 3-phosphate; catalyst: Glycerol-3-phosphate dehydrogenase [NAD(+)], cytoplasmic (Gpdh)
2. Palmityl-CoA + Glycerol 3-phosphate => Coenzyme A + LPA(16:0/0:0); catalyst: BcDNA.GH07066 (mino)
3. Eicosanoyl-CoA + LPA(16:0/0:0) => Coenzyme A + PA(16:0/20:0); catalyst: 1-acyl-sn-glycerol-3-phosphate acyltransferase (Agpat1)
4. Transport: PA(16:0/20:0) [Mitochondrial Outer Membrane] => PA(16:0/20:0) [Mitochondrial Inner Membrane]
5. Cytidine triphosphate + PA(16:0/20:0) => CDP-DG(16:0/20:0) + Pyrophosphate; catalyst: Phosphatidate cytidylyltransferase (CdsA-RA); EC 2.7.7.41
6. CDP-DG(16:0/20:0) + Glycerol 3-phosphate => PGP(16:0/20:0) + Cytidine monophosphate; catalyst: CDP-diacylglycerol--glycerol-3-phosphate 3-phosphatidyltransferase (PL D); EC 2.7.8.5
7. PGP(16:0/20:0) + Water => PG(16:0/20:0) + Phosphate; catalyst: Phosphatidylglycerophosphatase and protein-tyrosine phosphatase 1 (PTPMT1)
8. PG(16:0/20:0) + CDP-DG(20:4(8Z,11Z,14Z,17Z)/22:1(13Z)) => Cytidine monophosphate + CL(16:0/20:0/20:4(8Z,11Z,14Z,17Z)/22:1(13Z)); catalyst: Probable cardiolipin synthase (CMP-forming) (CLS)

Linked pathways
Glycolysis via Dihydroxyacetone phosphate

Proteins
Phosphatidate cytidylyltransferase (CdsA-RA, B6IDT4); BcDNA.GH07066 (mino, Q9Y137); 1-acyl-sn-glycerol-3-phosphate acyltransferase (Agpat1, Q9VYJ4); Glycerol-3-phosphate dehydrogenase [NAD(+)], cytoplasmic (Gpdh, Q9VML0); CDP-diacylglycerol--glycerol-3-phosphate 3-phosphatidyltransferase (PL D, Q9VE36); Phosphatidylglycerophosphatase and protein-tyrosine phosphatase 1 (PTPMT1, Q9VCI6); Probable cardiolipin synthase (CMP-forming) (CLS, Q9VBN4)

Metabolites
CDP-DG(16:0/20:0); CDP-DG(20:4(8Z,11Z,14Z,17Z)/22:1(13Z)); CL(16:0/20:0/20:4(8Z,11Z,14Z,17Z)/22:1(13Z)); Coenzyme A; Cytidine monophosphate; Cytidine triphosphate; Dihydroxyacetone phosphate; Eicosanoyl-CoA; Glycerol 3-phosphate; Hydrogen Ion; LPA(16:0/0:0); NAD; NADH; PA(16:0/20:0); PG(16:0/20:0); PGP(16:0/20:0); Palmityl-CoA; Phosphate; Pyrophosphate; Water

References
PMID 21676256, PMID 22409430, PMID 21985965, PMID 10731132, PMID 12537568, PMID 12537572